S66_minglc_871_04-11-2021 (andreas-wagner-uzh/community-assembly-2022): Pentose phosphate pathway
Organism: an organism or community that the file does not name
4 reactions.
The model file names no subsystems; reactions are grouped by the subsystem or pathway that their identifiers have in BiGG, VMH, KEGG or MetaCyc, so a group may be only a fragment of its pathway.

1. beta-D-Glucose:NAD+ 1-oxoreductase
   NAD + beta-D-Glucose <-> NADH + H+ + Gluconolactone  (cytosol)

2. D-gluconate hydro-lyase
   glcn -> H2O + 2ddglcn  (cytosol)

3. beta-D-Glucose-6-phosphate:NADP+ 1-oxoreductase
   NADP + beta-D-Glucose 6-phosphate -> NADPH + H+ + 6pgl  (cytosol)

4. 2-Deoxy-D-ribose-5-phosphate acetaldehyde-lyase
   deoxyribose-5-phosphate <-> Acetaldehyde + Glyceraldehyde3-phosphate  (cytosol)